One subsystem of myb71 (jotech/gapseq), a genome-scale metabolic model of an organism or community that the file does not name: 10 reactions and 20 genes.

- NAD + ACTN <=> H+ + NADH + DTYL in the cytosol. Acetoin:NAD+ oxidoreductase (EC 1.1.1.303), encoded by MYb71_1_1456 or MYb71_1_1457 or MYb71_1_909 or MYb71_1_910 or MYb71_1_939 or MYb71_2_1230 or MYb71_2_1294 or MYb71_2_1327 or MYb71_2_2086 or MYb71_2_708 or MYb71_2_709 or MYb71_2_815 or MYb71_2_86.
- NADP + ACTN <=> H+ + NADPH + DTYL in the cytosol. (R)-Acetoin:NAD+ oxidoreductase (EC 1.1.1.303), encoded by MYb71_1_1456 or MYb71_1_1457 or MYb71_1_909 or MYb71_1_910 or MYb71_1_939 or MYb71_2_1230 or MYb71_2_1294 or MYb71_2_1327 or MYb71_2_2086 or MYb71_2_708 or MYb71_2_709 or MYb71_2_815 or MYb71_2_86.
- NAD + (-)-acetoin <=> H+ + NADH + DTYL in the cytosol. (R)-Acetoin:NAD+ oxidoreductase (EC 1.1.1.303), encoded by MYb71_1_1456 or MYb71_1_1457 or MYb71_1_909 or MYb71_1_910 or MYb71_1_939 or MYb71_2_1230 or MYb71_2_1294 or MYb71_2_1327 or MYb71_2_2086 or MYb71_2_708 or MYb71_2_709 or MYb71_2_815 or MYb71_2_86.
- H+ + 2 Pyruvate => CO2 + ALCTT in the cytosol. pyruvate:pyruvate acetaldehydetransferase (decarboxylating) (EC 2.2.1.6), encoded by MYb71_1_1705 or MYb71_1_1995 or MYb71_1_393 or MYb71_2_1378 or MYb71_2_2100 or MYb71_2_700 or MYb71_2_767.
- ALCTT + TPP <=> Pyruvate + 2-Hydroxyethyl-ThPP in the cytosol. 2-Acetolactate pyruvate-lyase (carboxylating) (EC 2.2.1.6), encoded by MYb71_1_1705 or MYb71_1_1995 or MYb71_1_393 or MYb71_2_1378 or MYb71_2_2100 or MYb71_2_700 or MYb71_2_767.
- H+ + Pyruvate + TPP => CO2 + 2-Hydroxyethyl-ThPP in the cytosol. pyruvate:thiamin diphosphate acetaldehydetransferase (decarboxylating) (EC 1.2.4.1), encoded by (MYb71_1_1456 or MYb71_1_910 or MYb71_2_1327 or MYb71_2_709) and (MYb71_1_1457 or MYb71_1_909 or MYb71_2_708) and (MYb71_1_1705 or MYb71_1_1995 or MYb71_1_393 or MYb71_2_1378 or MYb71_2_2100 or MYb71_2_700 or MYb71_2_767).
- 2-Hydroxyethyl-ThPP + 2-Oxobutyrate <=> TPP + 2-Aceto-2-hydroxybutanoate in the cytosol. (S)-2-Aceto-2-hydroxybutanoate pyruvate-lyase (carboxylating) (EC 2.2.1.6), encoded by MYb71_1_1705 or MYb71_1_1995 or MYb71_1_393 or MYb71_2_1378 or MYb71_2_2100 or MYb71_2_700 or MYb71_2_767.
- TPP + (2S)-2-hydroxy-2-methyl-3-oxobutanoate <=> Pyruvate + 2-Hydroxyethyl-ThPP in the cytosol. (S)-2-Acetolactate pyruvate-lyase (carboxylating) (EC 2.2.1.6), encoded by MYb71_1_1705 or MYb71_1_1995 or MYb71_1_393 or MYb71_2_1378 or MYb71_2_2100 or MYb71_2_700 or MYb71_2_767.
- H+ + Pyruvate + 2-Oxobutyrate => CO2 + 2-Aceto-2-hydroxybutanoate in the cytosol. pyruvate:2-oxobutanoate acetaldehydetransferase (decarboxylating) (EC 2.2.1.6), encoded by MYb71_1_1705 or MYb71_1_1995 or MYb71_1_393 or MYb71_2_1378 or MYb71_2_2100 or MYb71_2_700 or MYb71_2_767.
- H+ + 2 Pyruvate => CO2 + (2S)-2-hydroxy-2-methyl-3-oxobutanoate in the cytosol. pyruvate:pyruvate acetaldehydetransferase (decarboxylating) (EC 2.2.1.6), encoded by MYb71_1_1705 or MYb71_1_1995 or MYb71_1_393 or MYb71_2_1378 or MYb71_2_2100 or MYb71_2_700 or MYb71_2_767.

Subsystem: pyruvate fermentation to (R)-acetoin I